Pyruvate metabolism in Blautia obeum
Subsystem of Ruminococcus_obeum (ChildrenGutMicrobialGEMs), a genome-scale metabolic model of Blautia obeum. It holds 9 reactions.

1. S Lactoylglutathione methylglyoxal lyase isomerizing, EC 4.4.1.5
   (R)-S-Lactoylglutathione <-> GSH + 2-Oxopropanal  (cyrosol)

2. Acetyl-CoA:formate C-acetyltransferase, EC 2.3.1.54
   Acetyl-CoA + Formate <-> CoA + Pyruvate  (cyrosol)

3. Lactate ferricytochrome c 2 oxidoreductase, EC 1.1.2.4
   D-Lactate + 2 Cytochrome c3+ <-> 2 H+ + Pyruvate + 2 Cytochrome c2+  (cyrosol)

4. (S)-Lactate:ferricytochrome-c 2-oxidoreductase, EC 1.1.2.3
   L-Lactate + 2 Cytochrome c3+ <-> 2 H+ + Pyruvate + 2 Cytochrome c2+  (cyrosol)

5. Lactate NAD oxidoreductase, EC 1.1.1.28
   NAD + D-Lactate <-> H+ + NADH + Pyruvate  (cyrosol)

6. ATP:pyruvate,orthophosphate phosphotransferase, EC 2.7.9.1
   H+ + ATP + Phosphate + Pyruvate <-> PPi + Phosphoenolpyruvate + AMP  (cyrosol)

7. S-(2-Hydroxyacyl)glutathione hydrolase, EC 3.1.2.6
   H2O + (R)-S-Lactoylglutathione -> H+ + GSH + D-Lactate  (cyrosol)

8. (S)-Malate:NADP+ oxidoreductase(oxaloacetate-decarboxylating), EC 1.1.1.38
   NADP + L-Malate -> CO2 + NADPH + Pyruvate  (cyrosol)

9. Oxaloacetate carboxy-lyase, EC 1.1.1.38
   H+ + Oxaloacetate -> CO2 + Pyruvate  (cyrosol)